One subsystem of AGORA2 Cutibacterium acnes HL110PA2, a genome-scale metabolic model of Cutibacterium acnes HL110PA2, version 2.01: 4 reactions and 7 genes.

1. Adenine Phosphoribosyltransferase, EC 2.4.2.7, 2.4.2.8
   Adenine + 5-Phospho-alpha-D-ribose 1-diphosphate → AMP + Diphosphate  (cytosol)
   Genes: WP_002517735.1 or HMPREF9576_RS03230

2. Guanine Phosphoribosyltransferase, EC 2.4.2.22, 2.4.2.7, 2.4.2.8
   Guanine + 5-Phospho-alpha-D-ribose 1-diphosphate → GMP + Diphosphate  (cytosol)
   Genes: HMPREF9576_RS07625 or HMPREF9576_RS05790

3. Hypoxanthine Phosphoribosyltransferase (Hypoxanthine), EC 2.4.2.8
   Hypoxanthine + 5-Phospho-alpha-D-ribose 1-diphosphate → IMP + Diphosphate  (cytosol)
   Genes: HMPREF9576_RS07625

4. uracil phosphoribosyltransferase, EC 2.4.2.9
   5-Phospho-alpha-D-ribose 1-diphosphate + uracil → Diphosphate + UMP  (cytosol)
   Genes: HMPREF9576_RS04075 and (WP_002514629.1 or HMPREF9576_RS04075 or HMPREF9576_RS09315)

Subsystem: Nucleotide salvage pathway